Tetrahydrobiopterin metabolism in Staphylococcus capitis VCU116
Subsystem of AGORA2 Staphylococcus capitis VCU116, a genome-scale metabolic model of Staphylococcus capitis VCU116, version 2.01. It holds 3 reactions and 3 genes.

1. 6, 7-Dihydropteridine Reductase, EC 1.5.1.34
   6,7-dihydrobiopterin + proton + Nicotinamide adenine dinucleotide - reduced => Nicotinamide adenine dinucleotide + 5,6,7,8-tetrahydrobiopterin  (cytosol)
   Genes: SEVCU116_RS02200 or SEVCU116_RS07890

2. GTP Cyclohydrolase I, EC 3.5.4.16
   GTP + Water => 7,8-dihydroneopterin 3-triphosphate(4-) + Formate + proton  (cytosol)
   Genes: 904334.4.1703_2.peg

3. NADPH:6, 7-Dihydropteridine Oxidoreductase Ec:1.5.1.34
   6,7-dihydrobiopterin + proton + Nicotinamide adenine dinucleotide phosphate - reduced => Nicotinamide adenine dinucleotide phosphate + 5,6,7,8-tetrahydrobiopterin  (cytosol)
   Genes: SEVCU116_RS02200 or SEVCU116_RS07890

Genes: SEVCU116_RS02200, SEVCU116_RS07890, 904334.4.1703_2.peg